One subsystem of AGORA2 Staphylococcus aureus subsp aureus CIG1096, a genome-scale metabolic model of Staphylococcus aureus subsp aureus CIG1096, version 2.01: 7 reactions and 9 genes.

reaction | equation | compartment | EC | gene rule | PMID
Formate Dehydrogenase | Formate + Nicotinamide adenine dinucleotide → Carbon dioxide + Nicotinamide adenine dinucleotide - reduced | cytosol | 1.2.1.2 | SACIG1096_RS05100 or SACIG1096_RS07870 or SACIG1096_RS04965 | -
Glycoaldehyde:CO2 ligase | Carbon dioxide + glycolaldehyde → proton + 3-hydroxypyruvate | cytosol | 4.1.1.40 | - | -
glu-L[c]:ferredoxin oxidoreductase (transaminating) | Oxidized ferredoxin + 2 L-glutamate ⇌ 2-Oxoglutarate + Reduced ferredoxin + L-glutamine | cytosol | 1.4.7.1 | SACIG1096_RS05835 | -
Glyoxylate Oxidase | glyoxylate + Water + Nicotinamide adenine dinucleotide → 2 proton + Nicotinamide adenine dinucleotide - reduced + oxalate(2-) | cytosol | - | SACIG1096_RS17570 or SACIG1096_RS16665 | -
Glycolate dehydrogenase (NAD) | glyoxylate + proton + Nicotinamide adenine dinucleotide - reduced → glycolate + Nicotinamide adenine dinucleotide | cytosol | 1.1.1.26 | (SACIG1096_RS11370 or SACIG1096_RS05080) and (SACIG1096_RS11370 or SACIG1096_RS05080) | -
Glycolate Dehydrogenase (NADP) | glyoxylate + proton + Nicotinamide adenine dinucleotide phosphate - reduced → glycolate + Nicotinamide adenine dinucleotide phosphate | cytosol | 1.1.1.79 | (SACIG1096_RS05080 or SACIG1096_RS11370) and (SACIG1096_RS05080 or SACIG1096_RS11370) | -
Phosphoglycolate Phosphatase | 2-phosphonatoglycolate(3-) + Water → glycolate + hydrogenphosphate | cytosol | 3.1.3.18 | SACIG1096_RS05155 | -

Genes: SACIG1096_RS05100, SACIG1096_RS07870, SACIG1096_RS04965, SACIG1096_RS05835, SACIG1096_RS17570, SACIG1096_RS16665, SACIG1096_RS11370, SACIG1096_RS05080, SACIG1096_RS05155

Subsystem: Glyoxylate and dicarboxylate metabolism